AGORA2 Escherichia coli 99 0678: Cholesterol metabolism
Organism: Escherichia coli 99 0678
5 reactions and 6 genes.

reaction | equation | compartment | EC | gene rule | PMID
Dimethylallyltranstransferase | Dimethylallyl diphosphate + Isopentenyl diphosphate -> Geranyl diphosphate + Diphosphate | cytosol | 2.5.1.1 | (BD10_RS04895 or WP_001047341.1) and (BD10_RS20085 or WP_000347215.1) and unknown genes | -
Geranyltranstransferase | Geranyl diphosphate + Isopentenyl diphosphate -> Farnesyl diphosphate + Diphosphate | cytosol | 2.5.1.10 | ((BD10_RS20085 or WP_000347215.1) and (BD10_RS04895 or WP_001047341.1) and unknown genes or (BD10_RS20085 or WP_000347215.1) | -
Farnesyltranstransferase | Farnesyl diphosphate + Isopentenyl diphosphate -> 2-trans,6-trans,10-trans-geranylgeranyl diphosphate(3-) + Diphosphate | cytosol | 2.5.1.29 | WP_001047341.1 or BD10_RS04895 | -
Farnesyltranstransferase (Trans, Trans, Cis-Geranylgeranyl Diphosphate-Generating) | Farnesyl diphosphate + Isopentenyl diphosphate -> Diphosphate + trans,trans,cis-Geranylgeranyl diphosphate | cytosol | 2.5.1.- | BD10_RS21475 | -
Squalene epoxidase (nad[c]) | H+ + NADH + O2 + squalene -> (S)-2,3-epoxysqualene + H2O + NAD+ | cytosol | - | WP_000649829.1 | -

Genes: BD10_RS04895, WP_001047341.1, BD10_RS20085, WP_000347215.1, BD10_RS21475, WP_000649829.1